One subsystem of Path2Models BMID000000140632, a genome-scale metabolic model of Prochlorococcus marinus (strain AS9601): 12 reactions and 13 genes.
The model assigns no subsystems; reactions are grouped by the KEGG pathway of their KEGG reaction, so a group may be only a fragment of its pathway. Arrows are two-way because the pipeline did not curate directions.

reaction | equation | compartment | EC | gene rule | PMID
6-phospho-D-gluconate:NADP+ 2-oxidoreductase (decarboxylating) | CO(2) + D-ribulose 5-phosphate(2-) + NADPH <=> 6-phosphonatooxy-D-gluconate + NADP(+) | intracellular | 1.1.1.-, 1.1.1.44 | A9601_08321 | -
D-glucose-6-phosphate:NADP+ 1-oxidoreductase | H(+) + 6-O-phosphono-D-glucono-1,5-lactone + NADPH <=> NADP(+) + beta-D-glucose 6-phosphate(2-) | intracellular | 1.1.1.49 | A9601_11801 | -
Isocitrate:NADP+ oxidoreductase (decarboxylating) | CO(2) + 2-oxoglutarate + NADPH <=> NADP(+) + isocitrate(3-) | intracellular | 1.1.1.42 | A9601_18051 | -
glutathione:NADP+ oxidoreductase | H(+) + glutathione disulfide(2-) + NADPH <=> NADP(+) + 2 glutathione | intracellular | 1.6.4.2, 1.8.1.7 | A9601_06231 | -
glutathione:hydrogen-peroxide oxidoreductase | hydrogen peroxide + 2 glutathione <=> glutathione disulfide(2-) + 2 H2O | intracellular | 1.11.1.9 | A9601_10951 | -
gamma-L-glutamyl-L-cysteine:glycine ligase (ADP-forming) | H(+) + glutathione + ADP + phosphate <=> glycine + ATP + L-gamma-glutamyl-L-cysteinate(1-) | intracellular | 6.3.2.3 | A9601_01961 | -
R04951 | H2O + R-S-Cysteinylglycine <=> S-alkyl-L-cysteine + glycine | intracellular | 3.4.11.1, 3.4.11.2, 3.4.11.23, 3.4.13.- | A9601_10751 or A9601_10901 or A9601_15321 | -
L-cysteinylglycine dipeptidase | H2O + L-cysteinylglycine <=> glycine + L-cysteine zwitterion | intracellular | 3.4.11.1, 3.4.11.2, 3.4.11.23, 3.4.13.-, 3.4.13.18, 3.4.13.3 | A9601_10751 or A9601_10901 or A9601_15321 | -
RX:glutathione R-transferase | hexyl group + R-S-Glutathione <=> glutathione + RX | intracellular | 2.5.1.18 | A9601_01271 or A9601_06221 or A9601_06861 | -
S-adenosylmethioninamine:spermidine 3-aminopropyltransferase | H(+) + 5'-S-methyl-5'-thioadenosine + spermine(4+) <=> spermidine(3+) + S-adenosylmethioninaminium | intracellular | 2.5.1.16, 2.5.1.22 | A9601_18951 | -
S-adenosylmethioninamine:putrescine 3-aminopropyltransferase | H(+) + spermidine(3+) + 5'-S-methyl-5'-thioadenosine <=> putrescine + S-adenosylmethioninaminium | intracellular | 2.5.1.16 | A9601_18951 | -
S-adenosylmethioninamine:cadaverine 3-aminopropyltransferase | H(+) + 5'-S-methyl-5'-thioadenosine + aminopropylcadaverine <=> S-adenosylmethioninaminium + cadaverine | intracellular | 2.5.1.16 | A9601_18951 | -

Subsystem: Glutathione metabolism